SRR9220471.asm1 (Gibbons-Lab/2021_microbiome_course_data): Folate Metabolism
Organism: an organism or community that the file does not name
12 reactions and 11 genes.
The model file names no subsystems; reactions are grouped by the subsystem or pathway that their identifiers have in BiGG, VMH, KEGG or MetaCyc, so a group may be only a fragment of its pathway.

reaction | equation | compartment | EC | gene rule | PMID
Folate reductase | Folate + Nicotinamide adenine dinucleotide phosphate - reduced + H+ => 7,8-Dihydrofolate + Nicotinamide adenine dinucleotide phosphate | cytosol | 1.5.1.3 | k141_19_434 | -
Formate-tetrahydrofolate ligase | ATP + Formate + 5,6,7,8-Tetrahydrofolate => 10-Formyltetrahydrofolate + ADP + Phosphate | cytosol | 6.3.4.3 | k141_19_204 or k141_21_336 | -
Methenyltetrahydrofolate cyclohydrolase | H2O + 5,10-Methenyltetrahydrofolate <=> 10-Formyltetrahydrofolate + H+ | cytosol | 1.5.1.15, 3.5.4.9 | k141_19_204 or k141_21_336 | -
Glycine Cleavage System | Glycine + Nicotinamide adenine dinucleotide + 5,6,7,8-Tetrahydrofolate => CO2 + 5,10-Methylenetetrahydrofolate + Nicotinamide adenine dinucleotide - reduced + Ammonium | cytosol | 1.4.4.2, 1.8.1.4, 2.1.2.10 | k141_12_8 or (k141_12_8 and k141_21_37) | -
Methylenetetrahydrofolate dehydrogenase (NADP) | 5,10-Methylenetetrahydrofolate + Nicotinamide adenine dinucleotide phosphate <=> 5,10-Methenyltetrahydrofolate + Nicotinamide adenine dinucleotide phosphate - reduced | cytosol | 1.5.1.5 | k141_19_204 or k141_21_336 | -
Methenyltetrahydrofolate cyclohydrolase | H2O + 5,10-Methenyltetrahydrofolate => 10-Formyltetrahydrofolate + H+ | cytosol | 1.5.1.15, 3.5.4.9 | k141_21_336 | -
Tetrahydrofolate aminomethyltransferase | H2O + 5,10-Methenyltetrahydrofolate => 5-Formyltetrahydrofolate + H+ | cytosol | 2.1.2.10 | k141_21_91 | -
5 formethyltetrahydrofolate cyclo ligase | 5-Formyltetrahydrofolate + ATP => ADP + 5,10-Methenyltetrahydrofolate + Phosphate | cytosol | 6.3.3.2 | k141_19_326 | -
Methylenetetrahydrofolate dehydrogenase  NAD | 5,10-Methylenetetrahydrofolate + Nicotinamide adenine dinucleotide => 5,10-Methenyltetrahydrofolate + Nicotinamide adenine dinucleotide - reduced | cytosol | 1.5.1.15 | k141_21_336 | -
5 10 methylenetetrahydrofolatereductase  NADPH | 2 H+ + 5,10-Methylenetetrahydrofolate + Nicotinamide adenine dinucleotide phosphate - reduced => 5-Methyltetrahydrofolate + Nicotinamide adenine dinucleotide phosphate | cytosol | 1.5.1.20 | k141_21_240 | -
2-amino-4-hydroxy-6-hydroxymethyldihydropteridine diphosphokinase | 2 Amino 4 hydroxy 6 hydroxymethyl 7 8 dihydropteridine + ATP => 2 Amino 4 hydroxy 6 hydroxymethyl 7 8 dihydropteridine diphosphate + AMP + H+ | cytosol | - | k141_19_456 or k141_19_457 or k141_19_458 | -
Dihydropteroate synthase | 2 Amino 4 hydroxy 6 hydroxymethyl 7 8 dihydropteridine diphosphate + 4-Aminobenzoate => Dihydropteroate + Diphosphate | cytosol | 2.5.1.15 | k141_19_457 | -